Pathway: Arginine and proline metabolism - Yersinia pseudotuberculosis IP 32953 (serotype I)
KEGG pathway yps00330
Organism: Yersinia pseudotuberculosis IP 32953 (serotype I) (Prokaryotes > Bacteria > Enterobacteria > Yersinia)
The steps and any description are KEGG's general ones. This genome's genes are matched to them by orthology.
Class: Metabolism > Amino acid metabolism

[Arginine succinyltransferase pathway, arginine => glutamate (module M00879, complete in this genome)]
1. L-Arginine => N2-Succinyl-L-arginine. Succinyl-CoA + L-Arginine <=> CoA + N2-Succinyl-L-arginine (R00832, EC 2.3.1.109). Catalysed by arginine N-succinyltransferase: astA (YPTB1960).
2. N2-Succinyl-L-arginine => N2-Succinyl-L-ornithine. N2-Succinyl-L-arginine + 2 H2O <=> N2-Succinyl-L-ornithine + CO2 + 2 Ammonia (R04189, EC 3.5.3.23). Catalysed by succinylarginine dihydrolase: astB (YPTB1962).
3. N2-Succinyl-L-ornithine => N-Succinyl-L-glutamate 5-semialdehyde. N2-Succinyl-L-ornithine + 2-Oxoglutarate <=> N-Succinyl-L-glutamate 5-semialdehyde + L-Glutamate (R04217, EC 2.6.1.81). Catalysed by succinylornithine aminotransferase: astC (YPTB1959).
4. N-Succinyl-L-glutamate 5-semialdehyde => N-Succinyl-L-glutamate. N-Succinyl-L-glutamate 5-semialdehyde + NAD+ + H2O <=> N-Succinyl-L-glutamate + NADH + H+ (R05049, EC 1.2.1.71). Catalysed by succinylglutamic semialdehyde dehydrogenase: astD (YPTB1961).
5. N-Succinyl-L-glutamate => L-Glutamate. N-Succinyl-L-glutamate + H2O <=> L-Glutamate + Succinate (R00411, EC 3.5.1.96). Catalysed by succinylglutamate desuccinylase: astE (YPTB1963).

[Proline biosynthesis, glutamate => proline (module M00015, complete in this genome)]
1. L-Glutamate => L-Glutamyl 5-phosphate. ATP + L-Glutamate <=> ADP + L-Glutamyl 5-phosphate (R00239, EC 2.7.2.11). Catalysed by glutamate 5-kinase: proB (YPTB0904).
2. L-Glutamyl 5-phosphate => L-Glutamate 5-semialdehyde. L-Glutamate 5-semialdehyde + Orthophosphate + NADP+ <=> L-Glutamyl 5-phosphate + NADPH + H+ (R03313, EC 1.2.1.41). Catalysed by glutamate-5-semialdehyde dehydrogenase: proA (YPTB0905).
3. L-Glutamate 5-semialdehyde <=> (S)-1-Pyrroline-5-carboxylate. L-Glutamate 5-semialdehyde <=> (S)-1-Pyrroline-5-carboxylate + H2O (R03314). Non-enzymatic.
4. (S)-1-Pyrroline-5-carboxylate <=> L-Proline. L-Proline + NADP+ <=> (S)-1-Pyrroline-5-carboxylate + NADPH + H+ (R01251, EC 1.5.1.2). Catalysed by pyrroline-5-carboxylate reductase: proC (YPTB3214).

[Proline degradation, proline => glutamate (module M00970, complete in this genome)]
1. L-Proline => (S)-1-Pyrroline-5-carboxylate. L-Proline + Quinone <=> (S)-1-Pyrroline-5-carboxylate + Hydroquinone (R01253, EC 1.5.5.2). Catalysed by RHH-type transcriptional regulator, proline utilization regulon repressor / proline dehydrogenase / delta 1-pyrroline-5-carboxylate dehydrogenase: putA (YPTB1723).
2. (S)-1-Pyrroline-5-carboxylate <=> L-Glutamate 5-semialdehyde. L-Glutamate 5-semialdehyde <=> (S)-1-Pyrroline-5-carboxylate + H2O (R03314). Non-enzymatic.
3. L-Glutamate 5-semialdehyde => L-Glutamate. L-Glutamate 5-semialdehyde + NADP+ + H2O <=> L-Glutamate + NADPH + H+ (R13148, EC 1.2.1.88). Catalysed by RHH-type transcriptional regulator, proline utilization regulon repressor / proline dehydrogenase / delta 1-pyrroline-5-carboxylate dehydrogenase: putA.

[Polyamine biosynthesis, arginine => agmatine => putrescine => spermidine (module M00133, partly present)]
1. L-Arginine => Agmatine. L-Arginine <=> Agmatine + CO2 (R00566, EC 4.1.1.19). Catalysed by arginine decarboxylase: YPTB1241; arginine decarboxylase: speA (YPTB3202).
2. Agmatine => Putrescine. Reaction R01157. No gene is listed for this step.
3. New starting compound: S-Adenosyl-L-methionine => S-Adenosylmethioninamine. S-Adenosyl-L-methionine + H+ <=> S-Adenosylmethioninamine + CO2 (R00178, EC 4.1.1.50). Catalysed by S-adenosylmethionine decarboxylase: speD (YPTB0719).
4. S-Adenosylmethioninamine + Putrescine => Spermidine. S-Adenosylmethioninamine + Putrescine <=> 5'-Methylthioadenosine + Spermidine (R01920, EC 2.5.1.16). Catalysed by spermidine synthase: speE (YPTB0720).

[Further reactions]
- (S)-1-Pyrroline-5-carboxylate <=> L-Proline. L-Proline + NAD+ <=> (S)-1-Pyrroline-5-carboxylate + NADH + H+ (R01248, EC 1.5.1.2). Catalysed by pyrroline-5-carboxylate reductase: proC.
- L-Ornithine => Putrescine. L-Ornithine <=> Putrescine + CO2 (R00670, EC 4.1.1.17). Catalysed by ornithine decarboxylase: speC (YPTB3232).
- Agmatine => N-Carbamoylputrescine. Agmatine + H2O <=> N-Carbamoylputrescine + Ammonia (R01416, EC 3.5.3.12). Catalysed by agmatine deiminase: YPTB3211.
- N-Carbamoylputrescine => Putrescine. N-Carbamoylputrescine + H2O <=> Putrescine + CO2 + Ammonia (R01152, EC 3.5.1.53). Catalysed by N-carbamoylputrescine amidase: YPTB3210.
- Putrescine => N-Acetylputrescine. Acetyl-CoA + Putrescine <=> CoA + N-Acetylputrescine (R01154, EC 2.3.1.57). Catalysed by diamine N-acetyltransferase: speG (YPTB2797).
- Creatinine => N-Methylhydantoin. Creatinine + H2O <=> N-Methylhydantoin + Ammonia (R02922, EC 3.5.4.21). Catalysed by cytosine/creatinine deaminase: codA (YPTB3739).
- L-Glutamate 5-semialdehyde => L-Glutamate. L-Glutamate 5-semialdehyde + NAD+ + H2O <=> L-Glutamate + NADH + H+ (R00245, EC 1.2.1.88). Catalysed by RHH-type transcriptional regulator, proline utilization regulon repressor / proline dehydrogenase / delta 1-pyrroline-5-carboxylate dehydrogenase: putA.
- (S)-1-Pyrroline-5-carboxylate => L-Glutamate. (S)-1-Pyrroline-5-carboxylate + NAD+ + 2 H2O <=> L-Glutamate + NADH + H+ (R00707, EC 1.2.1.88). Catalysed by RHH-type transcriptional regulator, proline utilization regulon repressor / proline dehydrogenase / delta 1-pyrroline-5-carboxylate dehydrogenase: putA.
- L-1-Pyrroline-3-hydroxy-5-carboxylate => Hydroxyproline. Hydroxyproline + NAD+ <=> L-1-Pyrroline-3-hydroxy-5-carboxylate + NADH + H+ (R03291, EC 1.5.1.2). Catalysed by pyrroline-5-carboxylate reductase: proC.
- L-1-Pyrroline-3-hydroxy-5-carboxylate => Hydroxyproline. Hydroxyproline + NADP+ <=> L-1-Pyrroline-3-hydroxy-5-carboxylate + NADPH + H+ (R03293, EC 1.5.1.2). Catalysed by pyrroline-5-carboxylate reductase: proC.
- L-4-Hydroxyglutamate semialdehyde => L-erythro-4-Hydroxyglutamate. L-erythro-4-Hydroxyglutamate + NADH + H+ <=> L-4-Hydroxyglutamate semialdehyde + NAD+ + H2O (R05051, EC 1.2.1.88). Catalysed by RHH-type transcriptional regulator, proline utilization regulon repressor / proline dehydrogenase / delta 1-pyrroline-5-carboxylate dehydrogenase: putA.
- L-erythro-4-Hydroxyglutamate => (4R)-4-Hydroxy-2-oxoglutarate. L-erythro-4-Hydroxyglutamate + 2-Oxoglutarate <=> (4R)-4-Hydroxy-2-oxoglutarate + L-Glutamate (R05052, EC 2.6.1.1). Catalysed by aspartate aminotransferase: aspC (YPTB1434).
- L-1-Pyrroline-3-hydroxy-5-carboxylate => L-erythro-4-Hydroxyglutamate. L-1-Pyrroline-3-hydroxy-5-carboxylate + NAD+ + 2 H2O <=> L-erythro-4-Hydroxyglutamate + NADH + H+ (R04444, EC 1.2.1.88). Catalysed by RHH-type transcriptional regulator, proline utilization regulon repressor / proline dehydrogenase / delta 1-pyrroline-5-carboxylate dehydrogenase: putA.
- L-1-Pyrroline-3-hydroxy-5-carboxylate => L-erythro-4-Hydroxyglutamate. L-1-Pyrroline-3-hydroxy-5-carboxylate + NADP+ + 2 H2O <=> L-erythro-4-Hydroxyglutamate + NADPH + H+ (R04445, EC 1.2.1.88). Catalysed by RHH-type transcriptional regulator, proline utilization regulon repressor / proline dehydrogenase / delta 1-pyrroline-5-carboxylate dehydrogenase: putA.
- Peptide => L-Proline. Peptide + H2O <=> L-Proline + Peptide (R00135, EC 3.4.11.5). Catalysed by proline iminopeptidase: pip (YPTB1657).

[Modules complete in this genome]
- Proline biosynthesis, glutamate => proline (M00015)
- Arginine succinyltransferase pathway, arginine => glutamate (M00879)
- Proline degradation, proline => glutamate (M00970)
